# De Novo Triacylglycerol Biosynthesis TG(22:0/22:5(4Z,7Z,10Z,13Z,16Z)/18:2(9Z,12Z)) (SMP0019928, PW020803)

Organism: Homo sapiens
Category: Metabolite Pathway / Metabolic

## Reactions and transport
1. NADH + Dihydroxyacetone phosphate + Hydrogen Ion => NAD + Glycerol 3-phosphate; enzyme: Glycerol-3-phosphate dehydrogenase [NAD(+)], cytoplasmic (GPD1)
2. Docosanoyl-CoA + Glycerol 3-phosphate => Coenzyme A + LPA(22:0/0:0); enzyme: Glycerol-3-phosphate acyltransferase 1, mitochondrial (GPAM)
3. Osbondoyl-CoA + LPA(22:0/0:0) => Coenzyme A + PA(22:0/22:5(4Z,7Z,10Z,13Z,16Z)); enzyme: 1-acyl-sn-glycerol-3-phosphate acyltransferase alpha (AGPAT1)
4. Water + PA(22:0/22:5(4Z,7Z,10Z,13Z,16Z)) => DG(22:0/22:5(4Z,7Z,10Z,13Z,16Z)/0:0) + Phosphate; enzyme: Phosphatidate phosphatase LPIN1 (LPIN1)
5. DG(22:0/22:5(4Z,7Z,10Z,13Z,16Z)/0:0) + Linoleoyl-CoA => Coenzyme A + TG(22:0/22:5(4Z,7Z,10Z,13Z,16Z)/18:2(9Z,12Z)); enzyme: Diacylglycerol O-acyltransferase 1 (DGAT1)

## Linked pathways
Glycolysis via Dihydroxyacetone phosphate

## Proteins
Glycerol-3-phosphate acyltransferase 1, mitochondrial (GPAM, Q9HCL2); Glycerol-3-phosphate dehydrogenase [NAD(+)], cytoplasmic (GPD1, P21695); 1-acyl-sn-glycerol-3-phosphate acyltransferase alpha (AGPAT1, Q99943); Diacylglycerol O-acyltransferase 1 (DGAT1, O75907); Phosphatidate phosphatase LPIN1 (LPIN1, Q14693)

## Metabolites
Coenzyme A; DG(22:0/22:5(4Z,7Z,10Z,13Z,16Z)/0:0); Dihydroxyacetone phosphate; Docosanoyl-CoA; Glycerol 3-phosphate; Hydrogen Ion; LPA(22:0/0:0); Linoleoyl-CoA; NAD; NADH; Osbondoyl-CoA; PA(22:0/22:5(4Z,7Z,10Z,13Z,16Z)); Phosphate; TG(22:0/22:5(4Z,7Z,10Z,13Z,16Z)/18:2(9Z,12Z)); Water

## Description
A triglyceride (TG, triacylglycerol, TAG, or triacylglyceride) is an ester derived from glycerol and three fatty acids. Triglycerides are the main constituents of body fat in humans and other animals, as well as vegetable fat. They are also present in the blood to enable the bidirectional transference of adipose fat and blood glucose from the liver, and are a major component of human skin oils. (Wikipedia) De novo biosynthesis of triglycerides is also known as the phosphatidic acid pathway, and it is mainly associated with the liver and adipose tissue. All membrane-localized enzymes are coloured dark green in the image. First, dihydroxyacetone phosphate (or glycerone phosphate) from glycolysis is used by the cytosolic enzyme glycerol-3-phosphate dehydrogenase [NAD(+)] to synthesize sn-glycerol 3-phosphate. Second, the mitochondrial outer membrane enzyme glycerol-3-phosphate acyltransferase esterifies an acyl-group to the sn-1 position of sn-glycerol 3-phosphate to form 1-acyl-sn-glycerol 3-phosphate (lysophosphatidic acid or LPA). The next three steps are localized to the endoplasmic reticulum membrane. The enzyme 1-acyl-sn-glycerol-3-phosphate acyltransferase converts LPA into phosphatidic acid (1,2-diacyl-sn-glycerol 3-phosphate) by esterifying an acyl-group to the sn-2 position of the glycerol backbone. Next, magnesium-dependent phosphatidate phosphatase catalyzes the conversion of phosphatidic acid into diacylglycerol. Last, the enzyme diacylglycerol O-acyltransferase synthesizes triacylglycerol from diacylglycerol and a fatty acyl-CoA.

## References
PMID 18238778, PMID 21873652, PMID 16214399, PMID 8944226, PMID 24549054, PMID 7772607, PMID 14702039, PMID 17974005